BL (cumbof/muODE): PEPTIDOGLYCANSYN-PWY2
Organism: an organism or community that the file does not name
13 reactions and 9 genes.

1. glutamate racemase (rxn00193_c0), EC 5.1.1.3
   L-Glutamate <-> D-Glutamate  (cytosol)
   Genes: CP001095_1_769
   KEGG R00260; MetaNetX MNXR100288

2. UDP-N-acetylmuramoyl-L-alanine:D-glutamate ligase(ADP-forming) (rxn02008_c0), EC 6.3.2.9
   ATP + D-Glutamate + UDP-N-acetylmuramoyl-L-alanine -> Phosphate + H+ + ADP + UDP-N-acetylmuramoyl-L-alanyl-D-glutamate  (cytosol)
   Genes: CP001095_1_856
   KEGG R02783; MetaNetX MNXR105038

3. Phosphoenolpyruvate:UDP-N-acetyl-D-glucosamine 1-carboxyvinyl-transferase (rxn00461_c0), EC 2.5.1.7
   Phosphoenolpyruvate + UDP-N-acetylglucosamine -> Phosphate + UDP-N-acetylglucosamine enolpyruvate  (cytosol)
   Genes: CP001095_1_2386
   KEGG R00660; MetaNetX MNXR105032

4. UDP-N-acetylmuramate:NADP+ oxidoreductase (rxn02284_c0), EC 1.3.1.98
   H+ + NADH + UDP-N-acetylglucosamine enolpyruvate -> NAD + UDP-MurNAc  (cytosol)
   Genes: CP001095_1_2314
   MetaNetX MNXR108012

5. UDP-N-acetylmuramate:L-alanine ligase (ADP-forming) (rxn02286_c0), EC 6.3.2.8
   ATP + L-Alanine + UDP-MurNAc -> Phosphate + H+ + ADP + UDP-N-acetylmuramoyl-L-alanine  (cytosol)
   Genes: CP001095_1_859
   MetaNetX MNXR105039

6. UDP-N-acetylmuramate:NADP+ oxidoreductase (rxn02285_c0), EC 1.3.1.98
   H+ + NADPH + UDP-N-acetylglucosamine enolpyruvate -> NADP + UDP-MurNAc  (cytosol)
   Genes: CP001095_1_2314
   MetaNetX MNXR105041

7. D-AlanineD-Alanine ligase (ADP-forming) (rxn00851_c0), EC 6.3.2.4
   ATP + 2 D-Alanine -> Phosphate + H+ + ADP + Ala-Ala  (cytosol)
   Genes: CP001095_1_316
   KEGG R01150; MetaNetX MNXR95678

8. UDP-N-acetylmuramoyl-L-alanyl-D-glutamyl-L-lysine:alanyl-D-alanine ligase (ADP-forming) (rxn03140_c0), EC 6.3.2.10
   ATP + Ala-Ala + UDP-N-acetylmuramoyl-L-alanyl-D-glutamyl-L-lysine -> Phosphate + H+ + ADP + UDP-N-acetylmuramoyl-L-alanyl-D-glutamyl-L-lysyl-D-alanyl-D-alanine  (cytosol)
   Genes: CP001095_1_854

9. UDP-N-acetylmuramoyl-L-alanyl-D-glutamyl-meso-2,6-diaminoheptanedioate:D-alanyl-D-alanine ligase(ADP-forming) (rxn03164_c0), EC 6.3.2.10
   ATP + Ala-Ala + UDP-N-acetylmuramoyl-L-alanyl-D-gamma-glutamyl-meso-2-6-diaminopimelate -> Phosphate + H+ + ADP + UDP-N-acetylmuramoyl-L-alanyl-D-glutamyl-6-carboxy-L-lysyl-D-alanyl- D-alanine  (cytosol)
   Genes: CP001095_1_854
   KEGG R04617; MetaNetX MNXR109004

10. UDP-N-acetylmuramoyl-L-alanyl-gamma-D-glutamyl-meso-2,6-diaminopimeloyl-D-alanyl-D-alanine:undecaprenyl-phosphate phospho-N-acetylmuramoyl-pentapeptide-transferase (rxn03904_c0), EC 2.7.8.13
   Undecaprenylphosphate + UDP-N-acetylmuramoyl-L-alanyl-D-glutamyl-6-carboxy-L-lysyl-D-alanyl- D-alanine <-> UMP + Undecaprenyl-diphospho-N-acetylmuramoyl-L-alanyl-D-glutamyl-meso-2-6-diaminopimeloyl-D-alanyl-D-alanine  (cytosol)
   Genes: CP001095_1_855

11. UDPMurAc(oyl-L-Ala-D-gamma-Glu-L-Lys-D-Ala-D-Ala):undecaprenyl-phosphate phospho-N-acetylmuramoyl-pentapeptide-transferase (rxn03903_c0), EC 2.7.8.13
   Undecaprenylphosphate + UDPMurAc(oyl-L-Ala-D-gamma-Glu-L-Lys-D-Ala-D-Ala) <-> UMP + MurAc(oyl-L-Ala-D-gamma-Glu-L-Lys-D-Ala-D-Ala)-diphospho- undecaprenol  (cytosol)
   Genes: CP001095_1_855

12. UDP-N-acetyl-D-glucosamine:N-acetyl-alpha-D-muramyl(oyl-L-Ala-gamma-D-Glu-L-Lys-D-Ala-D-Ala)-diphosphoundecaprenol 4-beta-N-acetylglucosaminlytransferase (rxn03933_c0), EC 2.4.1.227
   UDP-N-acetylglucosamine + MurAc(oyl-L-Ala-D-gamma-Glu-L-Lys-D-Ala-D-Ala)-diphospho- undecaprenol <-> UDP + Undecaprenyl-diphospho-N-acetylmuramoyl-(N-acetylglucosamine)-L-alanyl-gamma-D-glutamyl-L-lysyl-D-alanyl-D-alanine  (cytosol)
   Genes: CP001095_1_858
   KEGG R05662, R06173; MetaNetX MNXR105036

13. UDP-N-acetyl-D-glucosamine:undecaprenyl-diphospho-N-acetylmuramoyl-L-alanyl-gamma-D-glutamyl-meso-2,6-diaminopimeloyl-D-alanyl-D-alanine 4-beta-N-acetylglucosaminlytransferase (rxn03408_c0), EC 2.4.1.227
   UDP-N-acetylglucosamine + Undecaprenyl-diphospho-N-acetylmuramoyl-L-alanyl-D-glutamyl-meso-2-6-diaminopimeloyl-D-alanyl-D-alanine <-> UDP + Undecaprenyl-diphospho-N-acetylmuramoyl--N-acetylglucosamine-L-ala-D-glu-meso-2-6-diaminopimeloyl-D-ala-D-ala  (cytosol)
   Genes: CP001095_1_858

Genes: CP001095_1_769, CP001095_1_2386, CP001095_1_316, CP001095_1_856, CP001095_1_2314, CP001095_1_859, CP001095_1_854, CP001095_1_858, CP001095_1_855